Amino acids and related molecules in an organism or community that the file does not name
Subsystem of GCF_020709335.1 (pascalaldo/bigg_models_data), a genome-scale metabolic model of an organism or community that the file does not name. It holds 6 reactions and 6 genes.
The model file names no subsystems; reactions are grouped by the subsystem or pathway that their identifiers have in BiGG, VMH, KEGG or MetaCyc, so a group may be only a fragment of its pathway.

- D-Alanyl-D-alanine + H2O -> 2 D-Alanine in the extracellular space. D alanyl aminopeptidase (EC 3.4.13.22), encoded by CLOINNGCF_020709335_01095.
- L-Glutamine + 5-[(5-phospho-1-deoxyribulos-1-ylamino)methylideneamino]-1-(5-phosphoribosyl)imidazole-4-carboxamide -> 5-Amino-1-(5-Phospho-D-ribosyl)imidazole-4-carboxamide + D-erythro-1-(Imidazol-4-yl)glycerol 3-phosphate + L-Glutamate + H+ in the cytosol. Imidazole glycerol 3 phosphate synthase (EC 2.4.2.-, 4.1.3.-), encoded by CLOINNGCF_020709335_02275.
- D-erythro-1-(Imidazol-4-yl)glycerol 3-phosphate -> H2O + 3-(Imidazol-4-yl)-2-oxopropyl phosphate in the cytosol. Imidazoleglycerol phosphate dehydratase (EC 4.2.1.19), encoded by CLOINNGCF_020709335_02290.
- L-Glutamate + 3-(Imidazol-4-yl)-2-oxopropyl phosphate <-> 2-Oxoglutarate + L-Histidinol phosphate in the cytosol. Histidinol phosphate transaminase (EC 2.6.1.9), encoded by CLOINNGCF_020709335_02285.
- L Methionine S oxide + Reduced thioredoxin -> H2O + L-Methionine + Oxidized thioredoxin in the cytosol. L methionine S oxide reductase  trdrd (EC 1.8.4.13, 1.8.4.14), encoded by CLOINNGCF_020709335_10800.
- Carbamoyl phosphate + L Ornithine <-> L-Citrulline + H+ + Phosphate in the cytosol. Ornithine carbamoyltransferase (EC 2.1.3.3), encoded by CLOINNGCF_020709335_21570.